modelKMX_PHO (edkerk/pcSecYeastSpecies): Transport (part 61 of 101)
Organism: an organism or community that the file does not name
21476 reactions and 269 genes.
The model file names no subsystems; reactions are grouped by the subsystem or pathway that their identifiers have in BiGG, VMH, KEGG or MetaCyc, so a group may be only a fragment of its pathway.

- 14 ATP [cytoplasm] + 14 H2O [cytoplasm] + KLMA 50363 translocate 3 [cytoplasm] → 14 H+ [cytoplasm] + 14 ADP [cytoplasm] + 14 phosphate [cytoplasm] + KLMA_50363 [endoplasmic reticulum]. KLMA_50363_Post_translation_PSTA_sec_BIP_NEFS_complex, no gene assigned.
- 8 Ubiquitin for Transfer [cytoplasm] + KLMA_50363_misf_G5 [endoplasmic reticulum] → 8 Ubiquitin [cytoplasm] + KLMA 50363 misf G6 [cytoplasm]. KLMA_50363_Survaliancecplx formation of misfoled protein_Yos9p_Hrd1p_Hrd3p, no gene assigned.
- H2O [cytoplasm] + GTP [cytoplasm] + KLMA 50363 mature[Golgi] [Golgi] → H+ [cytoplasm] + phosphate [cytoplasm] + GDP [cytoplasm] + KLMA_50363_folding [cell envelope]. KLMA 50363 mature LDSV Arf1p Sec3p Sec5p Sec6p Sec8p Sec10p Sec15p Exo70p Exo84p Sec4p Chc1p Clc1p, no gene assigned.
- KLMA_50363_folding [cell envelope] → r 1321 19 fwd complex [cytoplasm]. r_1321_19_fwd_complex_formation, no gene assigned.
- KLMA_50363_folding [cell envelope] → r 1321 19 rvs complex [cytoplasm]. r_1321_19_rvs_complex_formation, no gene assigned.
- KLMA_50363_folding [cell envelope] → r 1323 19 fwd complex [cytoplasm]. r_1323_19_fwd_complex_formation, no gene assigned.
- KLMA_50363_folding [cell envelope] → r 1323 19 rvs complex [cytoplasm]. r_1323_19_rvs_complex_formation, no gene assigned.
- KLMA_50363_folding [cell envelope] → r 1324 19 fwd complex [cytoplasm]. r_1324_19_fwd_complex_formation, no gene assigned.
- KLMA_50363_folding [cell envelope] → r 1324 19 rvs complex [cytoplasm]. r_1324_19_rvs_complex_formation, no gene assigned.
- KLMA_50363_folding [cell envelope] → r 1326 12 fwd complex [cytoplasm]. r_1326_12_fwd_complex_formation, no gene assigned.
- KLMA_50363_folding [cell envelope] → r 1326 12 rvs complex [cytoplasm]. r_1326_12_rvs_complex_formation, no gene assigned.
- KLMA_50363_folding [cell envelope] → r 1331 19 fwd complex [cytoplasm]. r_1331_19_fwd_complex_formation, no gene assigned.
- KLMA_50363_folding [cell envelope] → r 1331 19 rvs complex [cytoplasm]. r_1331_19_rvs_complex_formation, no gene assigned.
- KLMA_50363_folding [cell envelope] → r 1334 19 fwd complex [cytoplasm]. r_1334_19_fwd_complex_formation, no gene assigned.
- KLMA_50363_folding [cell envelope] → r 1334 19 rvs complex [cytoplasm]. r_1334_19_rvs_complex_formation, no gene assigned.
- KLMA_50363_folding [cell envelope] → r 1335 19 fwd complex [cytoplasm]. r_1335_19_fwd_complex_formation, no gene assigned.
- KLMA_50363_folding [cell envelope] → r 1335 19 rvs complex [cytoplasm]. r_1335_19_rvs_complex_formation, no gene assigned.
- KLMA_50363_folding [cell envelope] → r 1336 19 fwd complex [cytoplasm]. r_1336_19_fwd_complex_formation, no gene assigned.
- KLMA_50363_folding [cell envelope] → r 1336 19 rvs complex [cytoplasm]. r_1336_19_rvs_complex_formation, no gene assigned.
- KLMA_50363_folding [cell envelope] → r 1337 19 fwd complex [cytoplasm]. r_1337_19_fwd_complex_formation, no gene assigned.
- KLMA_50363_folding [cell envelope] → r 1337 19 rvs complex [cytoplasm]. r_1337_19_rvs_complex_formation, no gene assigned.
- KLMA_50363_folding [cell envelope] → r 1338 19 fwd complex [cytoplasm]. r_1338_19_fwd_complex_formation, no gene assigned.
- KLMA_50363_folding [cell envelope] → r 1338 19 rvs complex [cytoplasm]. r_1338_19_rvs_complex_formation, no gene assigned.
- KLMA_50363_folding [cell envelope] → r 1339 19 fwd complex [cytoplasm]. r_1339_19_fwd_complex_formation, no gene assigned.
- KLMA_50363_folding [cell envelope] → r 1339 19 rvs complex [cytoplasm]. r_1339_19_rvs_complex_formation, no gene assigned.
- KLMA_50363_folding [cell envelope] → r 1343 19 fwd complex [cytoplasm]. r_1343_19_fwd_complex_formation, no gene assigned.
- KLMA_50363_folding [cell envelope] → r 1343 19 rvs complex [cytoplasm]. r_1343_19_rvs_complex_formation, no gene assigned.
- KLMA_50363_folding [cell envelope] → r 1344 19 fwd complex [cytoplasm]. r_1344_19_fwd_complex_formation, no gene assigned.
- KLMA_50363_folding [cell envelope] → r 1344 19 rvs complex [cytoplasm]. r_1344_19_rvs_complex_formation, no gene assigned.
- KLMA_50363_folding [cell envelope] → r 1350 19 fwd complex [cytoplasm]. r_1350_19_fwd_complex_formation, no gene assigned.
- KLMA_50363_folding [cell envelope] → r 1350 19 rvs complex [cytoplasm]. r_1350_19_rvs_complex_formation, no gene assigned.
- KLMA_50363_folding [cell envelope] → r 1355 19 fwd complex [cytoplasm]. r_1355_19_fwd_complex_formation, no gene assigned.
- KLMA_50363_folding [cell envelope] → r 1355 19 rvs complex [cytoplasm]. r_1355_19_rvs_complex_formation, no gene assigned.
- KLMA_50363_folding [cell envelope] → r 1380 17 fwd complex [cytoplasm]. r_1380_17_fwd_complex_formation, no gene assigned.
- KLMA_50363_folding [cell envelope] → r 1380 17 rvs complex [cytoplasm]. r_1380_17_rvs_complex_formation, no gene assigned.
- KLMA_50363_folding [cell envelope] → r 1381 17 fwd complex [cytoplasm]. r_1381_17_fwd_complex_formation, no gene assigned.
- KLMA_50363_folding [cell envelope] → r 1381 17 rvs complex [cytoplasm]. r_1381_17_rvs_complex_formation, no gene assigned.
- KLMA_50363_folding [cell envelope] → r 1382 20 fwd complex [cytoplasm]. r_1382_20_fwd_complex_formation, no gene assigned.
- KLMA_50363_folding [cell envelope] → r 1382 20 rvs complex [cytoplasm]. r_1382_20_rvs_complex_formation, no gene assigned.
- KLMA_50363_folding [cell envelope] → r 1383 8 fwd complex [cytoplasm]. r_1383_8_fwd_complex_formation, no gene assigned.
- KLMA_50363_folding [cell envelope] → r 1383 8 rvs complex [cytoplasm]. r_1383_8_rvs_complex_formation, no gene assigned.
- KLMA_50363_folding [cell envelope] → r 1390 19 fwd complex [cytoplasm]. r_1390_19_fwd_complex_formation, no gene assigned.
- KLMA_50363_folding [cell envelope] → r 1390 19 rvs complex [cytoplasm]. r_1390_19_rvs_complex_formation, no gene assigned.
- KLMA_50363_folding [cell envelope] → r 1392 13 fwd complex [cytoplasm]. r_1392_13_fwd_complex_formation, no gene assigned.
- KLMA_50363_folding [cell envelope] → r 1392 13 rvs complex [cytoplasm]. r_1392_13_rvs_complex_formation, no gene assigned.
- KLMA_50363_folding [cell envelope] → r 1395 12 fwd complex [cytoplasm]. r_1395_12_fwd_complex_formation, no gene assigned.
- KLMA_50363_folding [cell envelope] → r 1395 12 rvs complex [cytoplasm]. r_1395_12_rvs_complex_formation, no gene assigned.
- KLMA_50363_folding [cell envelope] → r 1398 19 fwd complex [cytoplasm]. r_1398_19_fwd_complex_formation, no gene assigned.
- KLMA_50363_folding [cell envelope] → r 1398 19 rvs complex [cytoplasm]. r_1398_19_rvs_complex_formation, no gene assigned.
- KLMA_50363_folding [cell envelope] → r 1426 12 fwd complex [cytoplasm]. r_1426_12_fwd_complex_formation, no gene assigned.
- KLMA_50363_folding [cell envelope] → r 1426 12 rvs complex [cytoplasm]. r_1426_12_rvs_complex_formation, no gene assigned.
- KLMA_50363_folding [cell envelope] → r 1434 12 fwd complex [cytoplasm]. r_1434_12_fwd_complex_formation, no gene assigned.
- KLMA_50363_folding [cell envelope] → r 1434 12 rvs complex [cytoplasm]. r_1434_12_rvs_complex_formation, no gene assigned.
- 14 ATP [cytoplasm] + 14 H2O [cytoplasm] + KLMA 50364 translocate 3 [cytoplasm] → 14 H+ [cytoplasm] + 14 ADP [cytoplasm] + 14 phosphate [cytoplasm] + KLMA_50364 [endoplasmic reticulum]. KLMA_50364_Post_translation_PSTA_sec_BIP_NEFS_complex, no gene assigned.
- 8 Ubiquitin for Transfer [cytoplasm] + KLMA_50364_misf_G5 [endoplasmic reticulum] → 8 Ubiquitin [cytoplasm] + KLMA 50364 misf G6 [cytoplasm]. KLMA_50364_Survaliancecplx formation of misfoled protein_Yos9p_Hrd1p_Hrd3p, no gene assigned.
- H2O [cytoplasm] + GTP [cytoplasm] + KLMA 50364 mature[Golgi] [Golgi] → H+ [cytoplasm] + phosphate [cytoplasm] + GDP [cytoplasm] + KLMA_50364_folding [cell envelope]. KLMA 50364 mature LDSV Arf1p Sec3p Sec5p Sec6p Sec8p Sec10p Sec15p Exo70p Exo84p Sec4p Chc1p Clc1p, no gene assigned.
- KLMA_50364_folding [cell envelope] → r 1321 20 fwd complex [cytoplasm]. r_1321_20_fwd_complex_formation, no gene assigned.
- KLMA_50364_folding [cell envelope] → r 1321 20 rvs complex [cytoplasm]. r_1321_20_rvs_complex_formation, no gene assigned.
- KLMA_50364_folding [cell envelope] → r 1323 20 fwd complex [cytoplasm]. r_1323_20_fwd_complex_formation, no gene assigned.
- KLMA_50364_folding [cell envelope] → r 1323 20 rvs complex [cytoplasm]. r_1323_20_rvs_complex_formation, no gene assigned.
- KLMA_50364_folding [cell envelope] → r 1324 20 fwd complex [cytoplasm]. r_1324_20_fwd_complex_formation, no gene assigned.
- KLMA_50364_folding [cell envelope] → r 1324 20 rvs complex [cytoplasm]. r_1324_20_rvs_complex_formation, no gene assigned.
- KLMA_50364_folding [cell envelope] → r 1326 13 fwd complex [cytoplasm]. r_1326_13_fwd_complex_formation, no gene assigned.
- KLMA_50364_folding [cell envelope] → r 1326 13 rvs complex [cytoplasm]. r_1326_13_rvs_complex_formation, no gene assigned.
- KLMA_50364_folding [cell envelope] → r 1331 20 fwd complex [cytoplasm]. r_1331_20_fwd_complex_formation, no gene assigned.
- KLMA_50364_folding [cell envelope] → r 1331 20 rvs complex [cytoplasm]. r_1331_20_rvs_complex_formation, no gene assigned.
- KLMA_50364_folding [cell envelope] → r 1334 20 fwd complex [cytoplasm]. r_1334_20_fwd_complex_formation, no gene assigned.
- KLMA_50364_folding [cell envelope] → r 1334 20 rvs complex [cytoplasm]. r_1334_20_rvs_complex_formation, no gene assigned.
- KLMA_50364_folding [cell envelope] → r 1335 20 fwd complex [cytoplasm]. r_1335_20_fwd_complex_formation, no gene assigned.
- KLMA_50364_folding [cell envelope] → r 1335 20 rvs complex [cytoplasm]. r_1335_20_rvs_complex_formation, no gene assigned.
- KLMA_50364_folding [cell envelope] → r 1336 20 fwd complex [cytoplasm]. r_1336_20_fwd_complex_formation, no gene assigned.
- KLMA_50364_folding [cell envelope] → r 1336 20 rvs complex [cytoplasm]. r_1336_20_rvs_complex_formation, no gene assigned.
- KLMA_50364_folding [cell envelope] → r 1337 20 fwd complex [cytoplasm]. r_1337_20_fwd_complex_formation, no gene assigned.
- KLMA_50364_folding [cell envelope] → r 1337 20 rvs complex [cytoplasm]. r_1337_20_rvs_complex_formation, no gene assigned.
- KLMA_50364_folding [cell envelope] → r 1338 20 fwd complex [cytoplasm]. r_1338_20_fwd_complex_formation, no gene assigned.
- KLMA_50364_folding [cell envelope] → r 1338 20 rvs complex [cytoplasm]. r_1338_20_rvs_complex_formation, no gene assigned.
- KLMA_50364_folding [cell envelope] → r 1339 20 fwd complex [cytoplasm]. r_1339_20_fwd_complex_formation, no gene assigned.
- KLMA_50364_folding [cell envelope] → r 1339 20 rvs complex [cytoplasm]. r_1339_20_rvs_complex_formation, no gene assigned.
- KLMA_50364_folding [cell envelope] → r 1343 20 fwd complex [cytoplasm]. r_1343_20_fwd_complex_formation, no gene assigned.
- KLMA_50364_folding [cell envelope] → r 1343 20 rvs complex [cytoplasm]. r_1343_20_rvs_complex_formation, no gene assigned.
- KLMA_50364_folding [cell envelope] → r 1344 20 fwd complex [cytoplasm]. r_1344_20_fwd_complex_formation, no gene assigned.
- KLMA_50364_folding [cell envelope] → r 1344 20 rvs complex [cytoplasm]. r_1344_20_rvs_complex_formation, no gene assigned.
- KLMA_50364_folding [cell envelope] → r 1350 20 fwd complex [cytoplasm]. r_1350_20_fwd_complex_formation, no gene assigned.
- KLMA_50364_folding [cell envelope] → r 1350 20 rvs complex [cytoplasm]. r_1350_20_rvs_complex_formation, no gene assigned.
- KLMA_50364_folding [cell envelope] → r 1355 20 fwd complex [cytoplasm]. r_1355_20_fwd_complex_formation, no gene assigned.
- KLMA_50364_folding [cell envelope] → r 1355 20 rvs complex [cytoplasm]. r_1355_20_rvs_complex_formation, no gene assigned.
- KLMA_50364_folding [cell envelope] → r 1380 18 fwd complex [cytoplasm]. r_1380_18_fwd_complex_formation, no gene assigned.
- KLMA_50364_folding [cell envelope] → r 1380 18 rvs complex [cytoplasm]. r_1380_18_rvs_complex_formation, no gene assigned.
- KLMA_50364_folding [cell envelope] → r 1381 18 fwd complex [cytoplasm]. r_1381_18_fwd_complex_formation, no gene assigned.
- KLMA_50364_folding [cell envelope] → r 1381 18 rvs complex [cytoplasm]. r_1381_18_rvs_complex_formation, no gene assigned.
- KLMA_50364_folding [cell envelope] → r 1382 21 fwd complex [cytoplasm]. r_1382_21_fwd_complex_formation, no gene assigned.
- KLMA_50364_folding [cell envelope] → r 1382 21 rvs complex [cytoplasm]. r_1382_21_rvs_complex_formation, no gene assigned.
- KLMA_50364_folding [cell envelope] → r 1390 20 fwd complex [cytoplasm]. r_1390_20_fwd_complex_formation, no gene assigned.
- KLMA_50364_folding [cell envelope] → r 1390 20 rvs complex [cytoplasm]. r_1390_20_rvs_complex_formation, no gene assigned.
- KLMA_50364_folding [cell envelope] → r 1392 14 fwd complex [cytoplasm]. r_1392_14_fwd_complex_formation, no gene assigned.
- KLMA_50364_folding [cell envelope] → r 1392 14 rvs complex [cytoplasm]. r_1392_14_rvs_complex_formation, no gene assigned.
- KLMA_50364_folding [cell envelope] → r 1395 13 fwd complex [cytoplasm]. r_1395_13_fwd_complex_formation, no gene assigned.
- KLMA_50364_folding [cell envelope] → r 1395 13 rvs complex [cytoplasm]. r_1395_13_rvs_complex_formation, no gene assigned.
- KLMA_50364_folding [cell envelope] → r 1398 20 fwd complex [cytoplasm]. r_1398_20_fwd_complex_formation, no gene assigned.
- KLMA_50364_folding [cell envelope] → r 1398 20 rvs complex [cytoplasm]. r_1398_20_rvs_complex_formation, no gene assigned.
- KLMA_50364_folding [cell envelope] → r 1426 13 fwd complex [cytoplasm]. r_1426_13_fwd_complex_formation, no gene assigned.
- KLMA_50364_folding [cell envelope] → r 1426 13 rvs complex [cytoplasm]. r_1426_13_rvs_complex_formation, no gene assigned.
- KLMA_50364_folding [cell envelope] → r 1434 13 fwd complex [cytoplasm]. r_1434_13_fwd_complex_formation, no gene assigned.
- KLMA_50364_folding [cell envelope] → r 1434 13 rvs complex [cytoplasm]. r_1434_13_rvs_complex_formation, no gene assigned.
- KLMA_50364_folding [cell envelope] → r 1562 20 fwd complex [cytoplasm]. r_1562_20_fwd_complex_formation, no gene assigned.
- KLMA_50364_folding [cell envelope] → r 1562 20 rvs complex [cytoplasm]. r_1562_20_rvs_complex_formation, no gene assigned.
- H2O [cytoplasm] + KLMA 50368 translocate 3 [cytoplasm] → KLMA_50368 [endoplasmic reticulum] + KLMA_50368_sp [endoplasmic reticulum]. KLMA_50368 Signal peptidase, no gene assigned.
- 6 dolichyl D-mannosyl phosphate [endoplasmic reticulum] + KLMA_50368 [endoplasmic reticulum] → 6 dolichyl phosphate[endoplasmic reticulum] + KLMA_50368_OG_M1 [endoplasmic reticulum]. KLMA_50368_OG_EROG_Pmt2p_Pmt5p_Pmt1p_Pmt6p_Pmt4p_Pmt3p_complex ER O-glycosylation, no gene assigned.
- 11 Glucose(3)Mannose(9)GlucoseNAc(2)-PP-dolichol [endoplasmic reticulum] + KLMA_50368_OG_M1 [endoplasmic reticulum] → 11 dolichyl phosphate[endoplasmic reticulum] + KLMA_50368_OG_M1_G3M9 [endoplasmic reticulum]. KLMA_50368_OG_M1_ERNG_NG_OSTC_complex ER N-glycosylation, no gene assigned.
- KLMA_50368_sp [endoplasmic reticulum] → KLMA 50368 sp [cytoplasm]. KLMA_50368_export sp to cytosol, no gene assigned.
- 8 Ubiquitin for Transfer [cytoplasm] + KLMA_50368_OG_M1_M9_misf_G5 [endoplasmic reticulum] → 8 Ubiquitin [cytoplasm] + KLMA 50368 OG M1 M9 misf G6 [cytoplasm]. KLMA_50368_OG_M1_M9_Survaliancecplx formation of misfoled protein_Yos9p_Hrd1p_Hrd3p, no gene assigned.
- KLMA 50368 OG M1 M9 misf G6 [cytoplasm] → 22 N-acetyl-alpha-D-glucosamine 1-phosphate [cytoplasm] + 83 D-mannose [endoplasmic reticulum] + KLMA 50368 misfolding [cytoplasm]. KLMA 50368 OG M1 M9 ERAD sec Dsk2p Rad23p Png1p Uba1p complex, no gene assigned.
- H2O [cytoplasm] + GTP [cytoplasm] + KLMA 50368 OG M1 M8 GNG G4 GOG G2 mature[Golgi] [Golgi] → H+ [cytoplasm] + phosphate [cytoplasm] + GDP [cytoplasm] + KLMA_50368_folding [cell envelope]. KLMA 50368 OG M1 M8 GNG G4 GOG G2 mature LDSV Arf1p Sec3p Sec5p Sec6p Sec8p Sec10p Sec15p Exo70p Exo84p Sec4p Chc1p Clc1p, no gene assigned.
- KLMA_50368_folding [cell envelope] → r 0900 3 fwd complex [cytoplasm]. r_0900_3_fwd_complex_formation, no gene assigned.
- KLMA_50368_folding [cell envelope] → r 0900 3 rvs complex [cytoplasm]. r_0900_3_rvs_complex_formation, no gene assigned.
- KLMA_50368_folding [cell envelope] → r 0901 3 fwd complex [cytoplasm]. r_0901_3_fwd_complex_formation, no gene assigned.
- KLMA_50368_folding [cell envelope] → r 0901 3 rvs complex [cytoplasm]. r_0901_3_rvs_complex_formation, no gene assigned.
- H2O [cytoplasm] + KLMA 50381 translocate 3 [cytoplasm] → KLMA_50381 [endoplasmic reticulum] + KLMA_50381_sp [endoplasmic reticulum]. KLMA_50381 Signal peptidase, no gene assigned.
- 3 Glucose(3)Mannose(9)GlucoseNAc(2)-PP-dolichol [endoplasmic reticulum] + KLMA_50381 [endoplasmic reticulum] → 3 dolichyl phosphate[endoplasmic reticulum] + KLMA_50381_G3M9 [endoplasmic reticulum]. KLMA_50381_ERNG_NG_OSTC_complex ER N-glycosylation, no gene assigned.
- KLMA_50381_sp [endoplasmic reticulum] → KLMA 50381 sp [cytoplasm]. KLMA_50381_export sp to cytosol, no gene assigned.
- 8 Ubiquitin for Transfer [cytoplasm] + KLMA_50381_M9_misf_G5 [endoplasmic reticulum] → 8 Ubiquitin [cytoplasm] + KLMA 50381 M9 misf G6 [cytoplasm]. KLMA_50381_M9_Survaliancecplx formation of misfoled protein_Yos9p_Hrd1p_Hrd3p, no gene assigned.
- KLMA 50381 M9 misf G6 [cytoplasm] → 6 N-acetyl-alpha-D-glucosamine 1-phosphate [cytoplasm] + 21 D-mannose [endoplasmic reticulum] + KLMA 50381 misfolding [cytoplasm]. KLMA 50381 M9 ERAD sec Dsk2p Rad23p Png1p Uba1p complex, no gene assigned.
- H2O [cytoplasm] + KLMA 50390 translocate 3 [cytoplasm] → KLMA_50390 [endoplasmic reticulum] + KLMA_50390_sp [endoplasmic reticulum]. KLMA_50390 Signal peptidase, no gene assigned.
- dolichyl D-mannosyl phosphate [endoplasmic reticulum] + KLMA_50390 [endoplasmic reticulum] → dolichyl phosphate[endoplasmic reticulum] + KLMA_50390_OG_M1 [endoplasmic reticulum]. KLMA_50390_OG_EROG_Pmt2p_Pmt5p_Pmt1p_Pmt6p_Pmt4p_Pmt3p_complex ER O-glycosylation, no gene assigned.
- KLMA_50390_sp [endoplasmic reticulum] → KLMA 50390 sp [cytoplasm]. KLMA_50390_export sp to cytosol, no gene assigned.
- 8 Ubiquitin for Transfer [cytoplasm] + KLMA_50390_OG_M1_misf_G5 [endoplasmic reticulum] → 8 Ubiquitin [cytoplasm] + KLMA 50390 OG M1 misf G6 [cytoplasm]. KLMA 50390 OG M1 ERADM sec Sbh1p Sss1p Ssh1p Cdc48p Ubx2p Ufd1p Npl4p complex, no gene assigned.
- KLMA 50390 OG M1 misf G6 [cytoplasm] → D-mannose [endoplasmic reticulum] + KLMA 50390 misfolding [cytoplasm]. KLMA 50390 OG M1 ERAD sec Dsk2p Rad23p Png1p Uba1p complex, no gene assigned.
- 2 H2O [cytoplasm] + 2 GTP [cytoplasm] + KLMA 50390 OG M1 GOG G2 mature[Golgi] [Golgi] → 2 H+ [cytoplasm] + 2 phosphate [cytoplasm] + 2 GDP [cytoplasm] + KLMA 50390 OG M1 GOG G2 mature COPI G1 [cytoplasm]. KLMA 50390 OG M1 GOG G2 mature GLER COPI formation Arf1p Gea1p Gea2p Rer1p Erd2p Cop1p Sec26p Sec27p Sec21p Ret2p Sec28p Ret3p, no gene assigned.
- KLMA 50390 OG M1 GOG G2 mature COPI G1 [cytoplasm] → KLMA_50390_mature [endoplasmic reticulum]. KLMA 50390 OG M1 GOG G2 mature GLER COPI uncoating and fission Rer1p Ret2p Cop1p Sec27p Sec21p Bet1p, no gene assigned.
- KLMA_50390_mature [endoplasmic reticulum] → KLMA_50390_folding [endoplasmic reticulum membrane]. KLMA_50390_OG_M1_GOG_G2_mature_GLER3_final demand, no gene assigned.
- KLMA_50390_folding [endoplasmic reticulum membrane] → r 1173 7 fwd complex [cytoplasm]. r_1173_7_fwd_complex_formation, no gene assigned.
- KLMA_50390_folding [endoplasmic reticulum membrane] → r 1173 7 rvs complex [cytoplasm]. r_1173_7_rvs_complex_formation, no gene assigned.
- 9 ATP [cytoplasm] + 9 H2O [cytoplasm] + KLMA 50396 translocate 3 [cytoplasm] → 9 H+ [cytoplasm] + 9 ADP [cytoplasm] + 9 phosphate [cytoplasm] + KLMA_50396 [endoplasmic reticulum]. KLMA_50396_Post_translation_PSTA_sec_BIP_NEFS_complex, no gene assigned.
- 8 Ubiquitin for Transfer [cytoplasm] + KLMA_50396_misf_G5 [endoplasmic reticulum] → 8 Ubiquitin [cytoplasm] + KLMA 50396 misf G6 [cytoplasm]. KLMA_50396_Survaliancecplx formation of misfoled protein_Yos9p_Hrd1p_Hrd3p, no gene assigned.
- H2O [cytoplasm] + GTP [cytoplasm] + KLMA 50396 mature[Golgi] [Golgi] → H+ [cytoplasm] + phosphate [cytoplasm] + GDP [cytoplasm] + KLMA_50396_folding [cell envelope]. KLMA 50396 mature LDSV Arf1p Sec3p Sec5p Sec6p Sec8p Sec10p Sec15p Exo70p Exo84p Sec4p Chc1p Clc1p, no gene assigned.
- KLMA_50396_folding [cell envelope] → r 1405 9 fwd complex [cytoplasm]. r_1405_9_fwd_complex_formation, no gene assigned.
- KLMA_50396_folding [cell envelope] → r 1405 9 rvs complex [cytoplasm]. r_1405_9_rvs_complex_formation, no gene assigned.
- KLMA_50396_folding [cell envelope] → r 1418 12 fwd complex [cytoplasm]. r_1418_12_fwd_complex_formation, no gene assigned.
- KLMA_50396_folding [cell envelope] → r 1418 12 rvs complex [cytoplasm]. r_1418_12_rvs_complex_formation, no gene assigned.
- KLMA_50396_folding [cell envelope] → r 1423 10 fwd complex [cytoplasm]. r_1423_10_fwd_complex_formation, no gene assigned.
- KLMA_50396_folding [cell envelope] → r 1423 10 rvs complex [cytoplasm]. r_1423_10_rvs_complex_formation, no gene assigned.
- KLMA_50396_folding [cell envelope] → r 1428 4 fwd complex [cytoplasm]. r_1428_4_fwd_complex_formation, no gene assigned.
- KLMA_50396_folding [cell envelope] → r 1428 4 rvs complex [cytoplasm]. r_1428_4_rvs_complex_formation, no gene assigned.
- KLMA_50396_folding [cell envelope] → r 1432 8 fwd complex [cytoplasm]. r_1432_8_fwd_complex_formation, no gene assigned.
- KLMA_50396_folding [cell envelope] → r 1432 8 rvs complex [cytoplasm]. r_1432_8_rvs_complex_formation, no gene assigned.
- KLMA_50396_folding [cell envelope] → r 1438 4 fwd complex [cytoplasm]. r_1438_4_fwd_complex_formation, no gene assigned.
- KLMA_50396_folding [cell envelope] → r 1438 4 rvs complex [cytoplasm]. r_1438_4_rvs_complex_formation, no gene assigned.
- KLMA_50396_folding [cell envelope] → r 1449 9 fwd complex [cytoplasm]. r_1449_9_fwd_complex_formation, no gene assigned.
- KLMA_50396_folding [cell envelope] → r 1449 9 rvs complex [cytoplasm]. r_1449_9_rvs_complex_formation, no gene assigned.
- KLMA_50396_folding [cell envelope] → r 1480 9 fwd complex [cytoplasm]. r_1480_9_fwd_complex_formation, no gene assigned.
- KLMA_50396_folding [cell envelope] → r 1480 9 rvs complex [cytoplasm]. r_1480_9_rvs_complex_formation, no gene assigned.
- KLMA_50396_folding [cell envelope] → r 1507 4 fwd complex [cytoplasm]. r_1507_4_fwd_complex_formation, no gene assigned.
- KLMA_50396_folding [cell envelope] → r 1507 4 rvs complex [cytoplasm]. r_1507_4_rvs_complex_formation, no gene assigned.
- KLMA_50396_folding [cell envelope] → r 1508 4 fwd complex [cytoplasm]. r_1508_4_fwd_complex_formation, no gene assigned.
- KLMA_50396_folding [cell envelope] → r 1508 4 rvs complex [cytoplasm]. r_1508_4_rvs_complex_formation, no gene assigned.
- H2O [cytoplasm] + KLMA 50412 translocate 3 [cytoplasm] → KLMA_50412 [endoplasmic reticulum] + KLMA_50412_sp [endoplasmic reticulum]. KLMA_50412 Signal peptidase, no gene assigned.
- 2 Glucose(3)Mannose(9)GlucoseNAc(2)-PP-dolichol [endoplasmic reticulum] + KLMA_50412 [endoplasmic reticulum] → 2 dolichyl phosphate[endoplasmic reticulum] + KLMA_50412_G3M9 [endoplasmic reticulum]. KLMA_50412_ERNG_NG_OSTC_complex ER N-glycosylation, no gene assigned.
- KLMA_50412_sp [endoplasmic reticulum] → KLMA 50412 sp [cytoplasm]. KLMA_50412_export sp to cytosol, no gene assigned.
- 8 Ubiquitin for Transfer [cytoplasm] + KLMA_50412_M9_misf_G5 [endoplasmic reticulum] → 8 Ubiquitin [cytoplasm] + KLMA 50412 M9 misf G6 [cytoplasm]. KLMA_50412_M9_Survaliancecplx formation of misfoled protein_Yos9p_Hrd1p_Hrd3p, no gene assigned.
- KLMA 50412 M9 misf G6 [cytoplasm] → 4 N-acetyl-alpha-D-glucosamine 1-phosphate [cytoplasm] + 14 D-mannose [endoplasmic reticulum] + KLMA 50412 misfolding [cytoplasm]. KLMA 50412 M9 ERAD sec Dsk2p Rad23p Png1p Uba1p complex, no gene assigned.
- KLMA 50412 M8 GNG G4 mature[Golgi] [Golgi] → KLMA 50412 folding [cytoplasm]. KLMA 50412 M8 GNG G4 mature transportFromGolgiToOthercompartment, no gene assigned.
- 8 ATP [cytoplasm] + 8 H2O [cytoplasm] + KLMA 50433 translocate 3 [cytoplasm] → 8 H+ [cytoplasm] + 8 ADP [cytoplasm] + 8 phosphate [cytoplasm] + KLMA_50433 [endoplasmic reticulum]. KLMA_50433_Post_translation_PSTA_sec_BIP_NEFS_complex, no gene assigned.
- 8 Ubiquitin for Transfer [cytoplasm] + KLMA_50433_misf_G5 [endoplasmic reticulum] → 8 Ubiquitin [cytoplasm] + KLMA 50433 misf G6 [cytoplasm]. KLMA_50433_Survaliancecplx formation of misfoled protein_Yos9p_Hrd1p_Hrd3p, no gene assigned.
- H2O [cytoplasm] + GTP [cytoplasm] + KLMA 50433 mature[Golgi] [Golgi] → H+ [cytoplasm] + phosphate [cytoplasm] + GDP [cytoplasm] + KLMA_50433_folding [cell envelope]. KLMA 50433 mature LDSV Arf1p Sec3p Sec5p Sec6p Sec8p Sec10p Sec15p Exo70p Exo84p Sec4p Chc1p Clc1p, no gene assigned.
- KLMA_50433_folding [cell envelope] → r 1405 8 fwd complex [cytoplasm]. r_1405_8_fwd_complex_formation, no gene assigned.
- KLMA_50433_folding [cell envelope] → r 1405 8 rvs complex [cytoplasm]. r_1405_8_rvs_complex_formation, no gene assigned.
- KLMA_50433_folding [cell envelope] → r 1407 9 fwd complex [cytoplasm]. r_1407_9_fwd_complex_formation, no gene assigned.
- KLMA_50433_folding [cell envelope] → r 1407 9 rvs complex [cytoplasm]. r_1407_9_rvs_complex_formation, no gene assigned.
- KLMA_50433_folding [cell envelope] → r 1408 7 fwd complex [cytoplasm]. r_1408_7_fwd_complex_formation, no gene assigned.
- KLMA_50433_folding [cell envelope] → r 1408 7 rvs complex [cytoplasm]. r_1408_7_rvs_complex_formation, no gene assigned.
- KLMA_50433_folding [cell envelope] → r 1409 9 fwd complex [cytoplasm]. r_1409_9_fwd_complex_formation, no gene assigned.
- KLMA_50433_folding [cell envelope] → r 1409 9 rvs complex [cytoplasm]. r_1409_9_rvs_complex_formation, no gene assigned.
- KLMA_50433_folding [cell envelope] → r 1410 5 fwd complex [cytoplasm]. r_1410_5_fwd_complex_formation, no gene assigned.
- KLMA_50433_folding [cell envelope] → r 1410 5 rvs complex [cytoplasm]. r_1410_5_rvs_complex_formation, no gene assigned.
- KLMA_50433_folding [cell envelope] → r 1411 5 fwd complex [cytoplasm]. r_1411_5_fwd_complex_formation, no gene assigned.
- KLMA_50433_folding [cell envelope] → r 1411 5 rvs complex [cytoplasm]. r_1411_5_rvs_complex_formation, no gene assigned.
- KLMA_50433_folding [cell envelope] → r 1412 7 fwd complex [cytoplasm]. r_1412_7_fwd_complex_formation, no gene assigned.
- KLMA_50433_folding [cell envelope] → r 1412 7 rvs complex [cytoplasm]. r_1412_7_rvs_complex_formation, no gene assigned.
- KLMA_50433_folding [cell envelope] → r 1413 7 fwd complex [cytoplasm]. r_1413_7_fwd_complex_formation, no gene assigned.
- KLMA_50433_folding [cell envelope] → r 1413 7 rvs complex [cytoplasm]. r_1413_7_rvs_complex_formation, no gene assigned.
- KLMA_50433_folding [cell envelope] → r 1416 7 fwd complex [cytoplasm]. r_1416_7_fwd_complex_formation, no gene assigned.
- KLMA_50433_folding [cell envelope] → r 1416 7 rvs complex [cytoplasm]. r_1416_7_rvs_complex_formation, no gene assigned.
- KLMA_50433_folding [cell envelope] → r 1417 4 fwd complex [cytoplasm]. r_1417_4_fwd_complex_formation, no gene assigned.
- KLMA_50433_folding [cell envelope] → r 1417 4 rvs complex [cytoplasm]. r_1417_4_rvs_complex_formation, no gene assigned.
- KLMA_50433_folding [cell envelope] → r 1418 11 fwd complex [cytoplasm]. r_1418_11_fwd_complex_formation, no gene assigned.
- KLMA_50433_folding [cell envelope] → r 1418 11 rvs complex [cytoplasm]. r_1418_11_rvs_complex_formation, no gene assigned.
- KLMA_50433_folding [cell envelope] → r 1419 9 fwd complex [cytoplasm]. r_1419_9_fwd_complex_formation, no gene assigned.
- KLMA_50433_folding [cell envelope] → r 1419 9 rvs complex [cytoplasm]. r_1419_9_rvs_complex_formation, no gene assigned.
- KLMA_50433_folding [cell envelope] → r 1423 9 fwd complex [cytoplasm]. r_1423_9_fwd_complex_formation, no gene assigned.
- KLMA_50433_folding [cell envelope] → r 1423 9 rvs complex [cytoplasm]. r_1423_9_rvs_complex_formation, no gene assigned.
- KLMA_50433_folding [cell envelope] → r 1424 11 fwd complex [cytoplasm]. r_1424_11_fwd_complex_formation, no gene assigned.
- KLMA_50433_folding [cell envelope] → r 1424 11 rvs complex [cytoplasm]. r_1424_11_rvs_complex_formation, no gene assigned.
- KLMA_50433_folding [cell envelope] → r 1425 18 fwd complex [cytoplasm]. r_1425_18_fwd_complex_formation, no gene assigned.
- KLMA_50433_folding [cell envelope] → r 1425 18 rvs complex [cytoplasm]. r_1425_18_rvs_complex_formation, no gene assigned.
- KLMA_50433_folding [cell envelope] → r 1429 7 fwd complex [cytoplasm]. r_1429_7_fwd_complex_formation, no gene assigned.
- KLMA_50433_folding [cell envelope] → r 1429 7 rvs complex [cytoplasm]. r_1429_7_rvs_complex_formation, no gene assigned.
- KLMA_50433_folding [cell envelope] → r 1430 9 fwd complex [cytoplasm]. r_1430_9_fwd_complex_formation, no gene assigned.
- KLMA_50433_folding [cell envelope] → r 1430 9 rvs complex [cytoplasm]. r_1430_9_rvs_complex_formation, no gene assigned.
- KLMA_50433_folding [cell envelope] → r 1431 9 fwd complex [cytoplasm]. r_1431_9_fwd_complex_formation, no gene assigned.
- KLMA_50433_folding [cell envelope] → r 1431 9 rvs complex [cytoplasm]. r_1431_9_rvs_complex_formation, no gene assigned.
- KLMA_50433_folding [cell envelope] → r 1432 7 fwd complex [cytoplasm]. r_1432_7_fwd_complex_formation, no gene assigned.
- KLMA_50433_folding [cell envelope] → r 1432 7 rvs complex [cytoplasm]. r_1432_7_rvs_complex_formation, no gene assigned.
- KLMA_50433_folding [cell envelope] → r 1433 8 fwd complex [cytoplasm]. r_1433_8_fwd_complex_formation, no gene assigned.
- KLMA_50433_folding [cell envelope] → r 1433 8 rvs complex [cytoplasm]. r_1433_8_rvs_complex_formation, no gene assigned.
- KLMA_50433_folding [cell envelope] → r 1437 8 fwd complex [cytoplasm]. r_1437_8_fwd_complex_formation, no gene assigned.
- KLMA_50433_folding [cell envelope] → r 1437 8 rvs complex [cytoplasm]. r_1437_8_rvs_complex_formation, no gene assigned.
- KLMA_50433_folding [cell envelope] → r 1442 9 fwd complex [cytoplasm]. r_1442_9_fwd_complex_formation, no gene assigned.
- KLMA_50433_folding [cell envelope] → r 1442 9 rvs complex [cytoplasm]. r_1442_9_rvs_complex_formation, no gene assigned.
- KLMA_50433_folding [cell envelope] → r 1444 7 fwd complex [cytoplasm]. r_1444_7_fwd_complex_formation, no gene assigned.
- KLMA_50433_folding [cell envelope] → r 1444 7 rvs complex [cytoplasm]. r_1444_7_rvs_complex_formation, no gene assigned.
- KLMA_50433_folding [cell envelope] → r 1445 7 fwd complex [cytoplasm]. r_1445_7_fwd_complex_formation, no gene assigned.
- KLMA_50433_folding [cell envelope] → r 1445 7 rvs complex [cytoplasm]. r_1445_7_rvs_complex_formation, no gene assigned.
- KLMA_50433_folding [cell envelope] → r 1448 7 fwd complex [cytoplasm]. r_1448_7_fwd_complex_formation, no gene assigned.
- KLMA_50433_folding [cell envelope] → r 1448 7 rvs complex [cytoplasm]. r_1448_7_rvs_complex_formation, no gene assigned.
- H2O [cytoplasm] + KLMA 50434 translocate 3 [cytoplasm] → KLMA_50434 [endoplasmic reticulum] + KLMA_50434_sp [endoplasmic reticulum]. KLMA_50434 Signal peptidase, no gene assigned.
- KLMA_50434_sp [endoplasmic reticulum] → KLMA 50434 sp [cytoplasm]. KLMA_50434_export sp to cytosol, no gene assigned.
- 8 Ubiquitin for Transfer [cytoplasm] + KLMA_50434_misf_G5 [endoplasmic reticulum] → 8 Ubiquitin [cytoplasm] + KLMA 50434 misf G6 [cytoplasm]. KLMA_50434_Survaliancecplx formation of misfoled protein_Yos9p_Hrd1p_Hrd3p, no gene assigned.
- H2O [cytoplasm] + GTP [cytoplasm] + KLMA 50434 mature[Golgi] [Golgi] → H+ [cytoplasm] + phosphate [cytoplasm] + GDP [cytoplasm] + KLMA_50434_folding [cell envelope]. KLMA 50434 mature LDSV Arf1p Sec3p Sec5p Sec6p Sec8p Sec10p Sec15p Exo70p Exo84p Sec4p Chc1p Clc1p, no gene assigned.
- KLMA_50434_folding [cell envelope] → r 0146 complex [cytoplasm]. r_0146_complex_formation, no gene assigned.
- H2O [cytoplasm] + KLMA 50447 translocate 3 [cytoplasm] → KLMA_50447 [endoplasmic reticulum] + KLMA_50447_sp [endoplasmic reticulum]. KLMA_50447 Signal peptidase, no gene assigned.
- KLMA_50447_sp [endoplasmic reticulum] → KLMA 50447 sp [cytoplasm]. KLMA_50447_export sp to cytosol, no gene assigned.
- 8 Ubiquitin for Transfer [cytoplasm] + KLMA_50447_misf_G5 [endoplasmic reticulum] → 8 Ubiquitin [cytoplasm] + KLMA 50447 misf G6 [cytoplasm]. KLMA_50447_ERADM_sec_Sbh1p_Sss1p_Ssh1p_Cdc48p_Ubx2p_Ufd1p_Npl4p_complex, no gene assigned.
- 2 H2O [cytoplasm] + 2 GTP [cytoplasm] + KLMA 50447 mature[Golgi] [Golgi] → 2 H+ [cytoplasm] + 2 phosphate [cytoplasm] + 2 GDP [cytoplasm] + KLMA 50447 mature COPI G1 [cytoplasm]. KLMA 50447 mature GLER COPI formation Arf1p Gea1p Gea2p Rer1p Erd2p Cop1p Sec26p Sec27p Sec21p Ret2p Sec28p Ret3p, no gene assigned.
- KLMA 50447 mature COPI G1 [cytoplasm] → KLMA_50447_mature [endoplasmic reticulum]. KLMA 50447 mature GLER COPI uncoating and fission Rer1p Ret2p Cop1p Sec27p Sec21p Bet1p, no gene assigned.
- KLMA_50447_mature [endoplasmic reticulum] → KLMA_50447_folding [endoplasmic reticulum membrane]. KLMA_50447_mature_GLER3_final demand, no gene assigned.
- KLMA_50447_folding [endoplasmic reticulum membrane] → r 1625 2 fwd complex [cytoplasm]. r_1625_2_fwd_complex_formation, no gene assigned.
- KLMA_50447_folding [endoplasmic reticulum membrane] → r 1625 2 rvs complex [cytoplasm]. r_1625_2_rvs_complex_formation, no gene assigned.
- KLMA 50469 peptide [cytoplasm] → KLMA 50469 peptide [mitochondrion]. Importing KLMA_50469 into m, no gene assigned.
- KLMA 50469 subunit [mitochondrion] → KLMA 50469 subunit [cytoplasm]. export KLMA_50469 subunit from m, no gene assigned.
- H2O [cytoplasm] + KLMA 50482 translocate 3 [cytoplasm] → KLMA_50482 [endoplasmic reticulum] + KLMA_50482_sp [endoplasmic reticulum]. KLMA_50482 Signal peptidase, no gene assigned.
- KLMA_50482_sp [endoplasmic reticulum] → KLMA 50482 sp [cytoplasm]. KLMA_50482_export sp to cytosol, no gene assigned.
- 8 Ubiquitin for Transfer [cytoplasm] + KLMA_50482_misf_G5 [endoplasmic reticulum] → 8 Ubiquitin [cytoplasm] + KLMA 50482 misf G6 [cytoplasm]. KLMA_50482_Survaliancecplx formation of misfoled protein_Yos9p_Hrd1p_Hrd3p, no gene assigned.
- H2O [cytoplasm] + GTP [cytoplasm] + KLMA 50482 mature[Golgi] [Golgi] → H+ [cytoplasm] + phosphate [cytoplasm] + GDP [cytoplasm] + KLMA_50482_folding [cell envelope]. KLMA 50482 mature LDSV Arf1p Sec3p Sec5p Sec6p Sec8p Sec10p Sec15p Exo70p Exo84p Sec4p Chc1p Clc1p, no gene assigned.
- KLMA_50482_folding [cell envelope] → r 1591 1 fwd complex [cytoplasm]. r_1591_1_fwd_complex_formation, no gene assigned.
- KLMA_50482_folding [cell envelope] → r 1591 1 rvs complex [cytoplasm]. r_1591_1_rvs_complex_formation, no gene assigned.
- KLMA_50482_folding [cell envelope] → r 1594 fwd complex [cytoplasm]. r_1594_fwd_complex_formation, no gene assigned.
- KLMA_50482_folding [cell envelope] → r 1594 rvs complex [cytoplasm]. r_1594_rvs_complex_formation, no gene assigned.
- KLMA_50482_folding [cell envelope] → r 1674 fwd complex [cytoplasm]. r_1674_fwd_complex_formation, no gene assigned.
- KLMA_50482_folding [cell envelope] → r 1674 rvs complex [cytoplasm]. r_1674_rvs_complex_formation, no gene assigned.
- KLMA_50482_folding [cell envelope] → r 1683 fwd complex [cytoplasm]. r_1683_fwd_complex_formation, no gene assigned.
- KLMA_50482_folding [cell envelope] → r 1683 rvs complex [cytoplasm]. r_1683_rvs_complex_formation, no gene assigned.
- KLMA_50482_folding [cell envelope] → r 1686 fwd complex [cytoplasm]. r_1686_fwd_complex_formation, no gene assigned.
- KLMA_50482_folding [cell envelope] → r 1686 rvs complex [cytoplasm]. r_1686_rvs_complex_formation, no gene assigned.
- KLMA_50482_folding [cell envelope] → r 1691 fwd complex [cytoplasm]. r_1691_fwd_complex_formation, no gene assigned.
- KLMA_50482_folding [cell envelope] → r 1691 rvs complex [cytoplasm]. r_1691_rvs_complex_formation, no gene assigned.
- KLMA_50482_folding [cell envelope] → r 1693 fwd complex [cytoplasm]. r_1693_fwd_complex_formation, no gene assigned.
- KLMA_50482_folding [cell envelope] → r 1693 rvs complex [cytoplasm]. r_1693_rvs_complex_formation, no gene assigned.
- KLMA_50482_folding [cell envelope] → r 1707 fwd complex [cytoplasm]. r_1707_fwd_complex_formation, no gene assigned.
- KLMA_50482_folding [cell envelope] → r 1707 rvs complex [cytoplasm]. r_1707_rvs_complex_formation, no gene assigned.
- KLMA_50482_folding [cell envelope] → r 1714 fwd complex [cytoplasm]. r_1714_fwd_complex_formation, no gene assigned.
- KLMA_50482_folding [cell envelope] → r 1714 rvs complex [cytoplasm]. r_1714_rvs_complex_formation, no gene assigned.
- KLMA_50482_folding [cell envelope] → r 1717 fwd complex [cytoplasm]. r_1717_fwd_complex_formation, no gene assigned.
- KLMA_50482_folding [cell envelope] → r 1717 rvs complex [cytoplasm]. r_1717_rvs_complex_formation, no gene assigned.
- KLMA 50493 peptide [cytoplasm] → KLMA 50493 peptide [mitochondrion]. Importing KLMA_50493 into m, no gene assigned.
- KLMA 50493 subunit [mitochondrion] → KLMA 50493 subunit [cytoplasm]. export KLMA_50493 subunit from m, no gene assigned.
- H2O [cytoplasm] + KLMA 50506 translocate 3 [cytoplasm] → KLMA_50506 [endoplasmic reticulum] + KLMA_50506_sp [endoplasmic reticulum]. KLMA_50506 Signal peptidase, no gene assigned.
- dolichyl D-mannosyl phosphate [endoplasmic reticulum] + KLMA_50506 [endoplasmic reticulum] → dolichyl phosphate[endoplasmic reticulum] + KLMA_50506_OG_M1 [endoplasmic reticulum]. KLMA_50506_OG_EROG_Pmt2p_Pmt5p_Pmt1p_Pmt6p_Pmt4p_Pmt3p_complex ER O-glycosylation, no gene assigned.
- 5 Glucose(3)Mannose(9)GlucoseNAc(2)-PP-dolichol [endoplasmic reticulum] + KLMA_50506_OG_M1 [endoplasmic reticulum] → 5 dolichyl phosphate[endoplasmic reticulum] + KLMA_50506_OG_M1_G3M9 [endoplasmic reticulum]. KLMA_50506_OG_M1_ERNG_NG_OSTC_complex ER N-glycosylation, no gene assigned.
- KLMA_50506_sp [endoplasmic reticulum] → KLMA 50506 sp [cytoplasm]. KLMA_50506_export sp to cytosol, no gene assigned.